One subsystem of filtered-Reactions.tbl (DriesClose/Validation-PaRMMoSaHN), a genome-scale metabolic model of an organism or community that the file does not name: 8 reactions and 4 genes.

1. (S)-malate hydro-lyase (fumarate-forming), EC 4.2.1.2
   L-Malate <-> H2O + Fumarate  (cytosol)
   Genes: HFBJIN_12180 or HFBJIN_16740 or HFBJIN_16900

2. citrate hydroxymutase, EC 4.2.1.3, 4.2.1.4
   Citrate <-> Isocitrate  (cytosol)
   Genes: HFBJIN_00395

3. isocitrate hydro-lyase (cis-aconitate-forming), EC 4.2.1.3, 4.2.1.4
   Isocitrate <-> H2O + cis-Aconitate  (cytosol)
   Genes: HFBJIN_00395

4. citrate hydro-lyase (cis-aconitate-forming), EC 4.2.1.3, 4.2.1.4
   Citrate <-> H2O + cis-Aconitate  (cytosol)
   Genes: HFBJIN_00395

5. isocitrate hydro-lyase (cis-aconitate-forming), EC 4.2.1.3, 4.2.1.4
   D-threo-Isocitric acid <-> H2O + cis-Aconitate  (cytosol)
   Genes: HFBJIN_00395

6. isocitrate hydro-lyase (cis-aconitate-forming), EC 4.2.1.3, 4.2.1.4
   D-erythro-Isocitric acid <-> H2O + cis-Aconitate  (cytosol)
   Genes: HFBJIN_00395

7. citrate hydroxymutase, EC 4.2.1.3, 4.2.1.4
   Citrate <-> D-threo-Isocitric acid  (cytosol)
   Genes: HFBJIN_00395

8. citrate hydroxymutase, EC 4.2.1.3, 4.2.1.4
   Citrate <-> D-erythro-Isocitric acid  (cytosol)
   Genes: HFBJIN_00395

Subsystem: TCA cycle I (prokaryotic)